iMF217_v2 (mfondi/CDKL5_recombinant_production): Pantothenate and CoA biosynthesis
Organism: an organism or community that the file does not name
12 reactions and 12 genes.
The model file names no subsystems; reactions are grouped by the subsystem or pathway that their identifiers have in BiGG, VMH, KEGG or MetaCyc, so a group may be only a fragment of its pathway.

- NADPH + H+ + ALCTT <-> NADP + 2,3-Dihydroxy-isovalerate in the cytosol. 2,3-Dihydroxy-3-methylbutanoate:NADP+ oxidoreductase (isomerizing) (EC 1.1.1.86), encoded by PSHA_RS04145. KEGG_RID:R03051
- 2,3-Dihydroxy-isovalerate -> H2O + 3-Methyl-2-oxobutanoate in the cytosol. 2,3-Dihydroxy-3-methylbutanoate hydro-lyase (EC 4.2.1.9), encoded by PSHA_RS13610 or PSHA_RS15485. KEGG_RID:R01209
- H2O + 3-Methyl-2-oxobutanoate + 5-10-Methylenetetrahydrofolate <-> Tetrahydrofolate + 2-Dehydropantoate in the cytosol. 5,10-Methylenetetrahydrofolate:3-methyl-2-oxobutanoate (EC 2.1.2.11), encoded by PSHA_RS02955. KEGG_RID:R01226
- NADP + Pantoate <-> NADPH + H+ + 2-Dehydropantoate in the cytosol. (R)-Pantoate:NADP+ 2-oxidoreductase (EC 1.1.1.169), encoded by PSHA_RS11240 or PSHA_RS04145. KEGG_RID:R02472
- H2O + ACP <-> Phosphopantetheine + apo-ACP in the cytosol. [Acyl-carrier-protein] 4'-pantetheine-phosphohydrolase (EC 3.1.4.14), encoded by PSHA_RS12155. KEGG_RID:R01623
PROTEIN_CLASS:3.1.4.14
- ATP + Phosphopantetheine <-> PPi + Dephospho-CoA in the cytosol. ATP:pantetheine-4'-phosphate adenylyltransferase (EC 2.7.7.3), encoded by PSHA_RS11255. KEGG_RID:R03035
- ATP + Dephospho-CoA -> ADP + CoA in the cytosol. ATP:dephospho-CoA 3'-phosphotransferase (EC 2.7.1.24), encoded by PSHA_RS01880. KEGG_RID:R00130
- ATP + PAN <-> ADP + 4-phosphopantothenate in the cytosol. ATP:pantothenate 4'-phosphotransferase (EC 2.7.1.33), encoded by PSHA_RS14305. KEGG_RID:R03018
- CTP + L-Cysteine + 4-phosphopantothenate -> PPi + CMP + (R)-4'-Phosphopantothenoyl-L-cysteine in the cytosol. phosphopantothenate-cysteine ligase (EC 6.3.2.5), encoded by PSHA_RS13010. KEGG_RID:R04231
- H+ + (R)-4'-Phosphopantothenoyl-L-cysteine -> CO2 + Phosphopantetheine in the cytosol. N-[(R)-4'-Phosphopantothenoyl]-L-cysteine carboxy-lyase (EC 4.1.1.36), encoded by PSHA_RS13010. KEGG_RID:R03269
- ATP + L-Cysteine + 4-phosphopantothenate -> PPi + AMP + (R)-4'-Phosphopantothenoyl-L-cysteine in the cytosol. (R)-4'-Phosphopantothenate:L-cysteine ligase (EC 6.3.2.5, 6.3.2.51), encoded by PSHA_RS13010. KEGG_RID:R04230
PROTEIN_CLASS:6.3.2.5
- CO2 + ALCTT <-> 2 Pyruvate + H+ in the cytosol. 2-Acetolactate pyruvate-lyase (carboxylating) (EC 2.2.1.6), encoded by PSHA_RS17075 and PSHA_RS17070. KEGG_RID:R05615
PROTEIN_CLASS:2.5.1.-

Genes: PSHA_RS04145, PSHA_RS02955, PSHA_RS01880, PSHA_RS13010, PSHA_RS12155, PSHA_RS13610, PSHA_RS15485, PSHA_RS14305, PSHA_RS11255, PSHA_RS11240, PSHA_RS17075, PSHA_RS17070